SRR9274844.asm1 (Gibbons-Lab/2021_microbiome_course_data): Central Metabolism
Organism: an organism or community that the file does not name
8 reactions and 12 genes.
The model file names no subsystems; reactions are grouped by the subsystem or pathway that their identifiers have in BiGG, VMH, KEGG or MetaCyc, so a group may be only a fragment of its pathway.

- 3-Hydroxypropanal + H+ + NADH <=> 1,3-Propanediol + NAD+ in the cytosol. 1,3-propanediol dehydrogenase (EC 1.1.1.202), encoded by k141_401_8.
- FAD + Glycerol 3-phosphate <=> Dihydroxyacetone phosphate + FADH2 in the cytosol. Glycerol-3-phosphate dehydrogenase (FAD) (EC 1.1.5.3, 1.1.99.5), encoded by k141_300_99.
- Butanoyl-CoA <=> Isobutyryl-CoA in the cytosol. Isobutyryl-CoA mutase (EC 5.4.99.13), encoded by k141_1762_35.
- Myo-Inositol + NAD+ => 2-Inosose + H+ + NADH in the cytosol. Inositol 2-dehydrogenase (EC 1.1.1.18), encoded by k141_570_10.
- Acetoacetate + Succinyl-CoA <=> Acetoacetyl-CoA + Succinate in the cytosol. 3-oxoacid CoA-transferase (Succinyl-CoA: acetoacetate) (EC 2.8.3.5), encoded by k141_190_13 or (k141_248_31 and k141_248_32).
- 2 H+ [periplasm] + Menaquinone 8 [cytosol] + Succinate [cytosol] => Fumarate [cytosol] + 2 H+ [cytosol] + Menaquinol 8 [cytosol]. Fumarate reductase / succinate dehydrogenase (irreversible) (periplasmic, membrane potential dissipating), encoded by k141_116_46 or (k141_382_57 and k141_382_58).
- ATP + Phosphate + Pyruvate => AMP + H+ + Phosphoenolpyruvate + Diphosphate in the cytosol. Pyruvate,phosphate dikinase. (EC 2.7.9.1), encoded by k141_1420_53 or k141_1634_12.
- Vinylacetyl-CoA <=> Crotonoyl-CoA in the cytosol. Vinylacetyl-CoA Delta-isomerase (EC 5.3.3.3), no gene assigned.